Benzoate degradation in an organism or community that the file does not name
Subsystem of 1496.16375.PATRIC.KEGGprot.bhi (csbl/cdifficile_diet_interactions), a genome-scale metabolic model of an organism or community that the file does not name. It holds 4 reactions and 10 genes.
The model file names no subsystems; reactions are grouped by the subsystem or pathway that their identifiers have in BiGG, VMH, KEGG or MetaCyc, so a group may be only a fragment of its pathway.
The model names genes by KEGG entries, such as rsc:RCFBP_11121. These are probably homologs, not this organism's own genes.

1. 4-Carboxymuconolactone carboxy-lyase (rxn02483_c), EC 4.1.1.44
   4-Carboxymuconolactone + H+ => CO2 + 3-oxoadipate-enol-lactone  (cytosol)
   Genes: rsc:RCFBP_11121 or mhu:Mhun_2735

2. 4-Carboxymethylbut-3-en-4-olide enol-lactonohydrolase (rxn02144_c), EC 3.1.1.24
   3-oxoadipate-enol-lactone + H2O <=> 3-Oxoadipate + H+  (cytosol)
   Genes: plx:CW734_05815 or play:DNR44_016215 or bcl:ABC1120 or pre:PCA10_17250 or hru:Halru_2066 or fsu:Fisuc_1824

3. 2-Hydroxymuconate-Semialdehyde Formylhydrolase (rxn01896_c), EC 3.7.1.9
   2-Hydroxymuconic semialdehyde + H2O => Formate + H+ + Oxopent-4-enoate  (cytosol)
   Genes: pnp:IJ22_48610

4. 2,5-Dihydro-5-oxofuran-2-acetate lyase (decyclizing) (rxn15641_c), EC 5.5.1.1
   cis,cis-Muconate + H+ <=> (+)-Muconolactone  (cytosol)
   Genes: pdx:Psed_0821